Inositol phosphate metabolism in an organism or community that the file does not name
Subsystem of iHsaEC21_clean (MSBIDynamics/HMPV-Host-VBOF), a genome-scale metabolic model of an organism or community that the file does not name. It holds 48 reactions and 78 genes.
The model file names no subsystems; reactions are grouped by the subsystem or pathway that their identifiers have in BiGG, VMH, KEGG or MetaCyc, so a group may be only a fragment of its pathway.

1. 2.7.1.149-RXN (2_46_7_46_1_46_149_45_RXN)
   a 1-phosphatidyl-1D-myo-inositol 5-phosphate + ATP ⇌ a 1-phosphatidyl-1D-myo-inositol 4,5-bisphosphate + ADP + H+  (CCO-CYTOSOL)
   Genes: PIP4K2B [HS06865] or PIP4K2A [HS07693] or PIP4K2C [HS09478]

2. 3.1.3.67-RXN (3_46_1_46_3_46_67_45_RXN)
   1-phosphatidyl-1D-myo-inositol 3,4,5-trisphosphate + H2O ⇌ a 1-phosphatidyl-1D-myo-inositol 4,5-bisphosphate + Phosphate  (CCO-CYTOSOL)
   Genes: TPTE2P1 [G66_47074] or TPTE2 [HS05712] or PTEN [HS10404]

3. 2.7.1.153-RXN (2_46_7_46_1_46_153_45_RXN)
   a 1-phosphatidyl-1D-myo-inositol 4,5-bisphosphate + ATP ⇌ 1-phosphatidyl-1D-myo-inositol 3,4,5-trisphosphate + ADP + H+  (CCO-CYTOSOL)
   Genes: (PIK3R6 [HS16294] and PIK3CG [HS02818]) or (PIK3R5 [HS13887] and PIK3CG [HS02818]) or (PIK3R3 [HS04135] and PIK3CB [HS00644]) or (PIK3R1 [HS07270] and PIK3CA [HS04527]) or (PIK3R2 [HS02779] and PIK3CD [HS10353])

4. RXN-10036 (RXN_45_10036), EC 3.1.3.86
   1-phosphatidyl-1D-myo-inositol 3,4,5-trisphosphate + H2O ⇌ a 1-phosphatidyl-1D-myo-inositol 3,4-bisphosphate + Phosphate  (CCO-CYTOSOL)
   Genes: INPP5E [HS09270] or INPPL1 [HS09233] or SYNJ1 [HS08354] or INPP5B [HS05898] or INPP5K [HS05626] or OCRL [HS04546] or INPP5F [HS12255] or SYNJ2 [HS01279] or INPP5D [HS09849]

5. 2.7.1.154-RXN (2_46_7_46_1_46_154_45_RXN)
   a 1-phosphatidyl-1D-myo-inositol 4-phosphate + ATP ⇌ a 1-phosphatidyl-1D-myo-inositol 3,4-bisphosphate + ADP + H+  (CCO-CYTOSOL)
   Genes: PIK3R6 [HS16294] or PIK3C2G [HS06583] or PIK3C2B [HS05725] or PIK3C2A [HS00315] or PIK3R5 [HS13887]

6. 3.1.3.66-RXN (3_46_1_46_3_46_66_45_RXN)
   H2O + a 1-phosphatidyl-1D-myo-inositol 3,4-bisphosphate ⇌ a 1-phosphatidyl-1D-myo-inositol 3-phosphate + Phosphate  (CCO-CYTOSOL)
   Genes: INPP4B [HS03227] or INPP4A [HS00551]

7. 1-PHOSPHATIDYLINOSITOL-3-KINASE-RXN (1_45_PHOSPHATIDYLINOSITOL_45_3_45_KINASE_45_RXN), EC 2.7.1.137
   a 1-phosphatidyl-1D-myo-inositol + ATP ⇌ a 1-phosphatidyl-1D-myo-inositol 3-phosphate + ADP + H+  (CCO-CYTOSOL)
   Genes: PIK3CA [HS04527] or PIK3CD [HS10353] or (PIK3C3 [HS01275] and PIK3R4 [HS03788]) or PIK3CG [HS02818]

8. 2.7.1.150-RXN (2_46_7_46_1_46_150_45_RXN)
   a 1-phosphatidyl-1D-myo-inositol 3-phosphate + ATP ⇌ 1-phosphatidyl-1D-myo-inositol 3,5-bisphosphate + ADP + H+  (CCO-CYTOSOL)
   Genes: PIKFYVE [HS03825]

9. PHOSPHATIDYLINOSITOL-3-PHOSPHATASE-RXN (PHOSPHATIDYLINOSITOL_45_3_45_PHOSPHATASE_45_RXN), EC 3.1.3.64
   a 1-phosphatidyl-1D-myo-inositol 3-phosphate + H2O ⇌ a 1-phosphatidyl-1D-myo-inositol + Phosphate  (CCO-CYTOSOL)
   Genes: PTEN [HS10404] or MTMR14 [HS08920] or MTMR3 [HS02045] or SACM1L [HS11932]

10. 1-PHOSPHATIDYLINOSITOL-KINASE-RXN (1_45_PHOSPHATIDYLINOSITOL_45_KINASE_45_RXN), EC 2.7.1.67
   a 1-phosphatidyl-1D-myo-inositol + ATP ⇌ a 1-phosphatidyl-1D-myo-inositol 4-phosphate + ADP + H+  (CCO-CYTOSOL)
   Genes: PI4KB [HS07046] or PI4KA [HS00041] or PI4KII [HS00573] or PI4K2B [HS00529]

11. PHOSPHATIDYLINOSITOL-BISPHOSPHATASE-RXN (PHOSPHATIDYLINOSITOL_45_BISPHOSPHATASE_45_RXN), EC 3.1.3.36
   a 1-phosphatidyl-1D-myo-inositol 4,5-bisphosphate + H2O ⇌ a 1-phosphatidyl-1D-myo-inositol 4-phosphate + Phosphate  (CCO-CYTOSOL)
   Genes: INPP5E [HS09270] or INPP5K [HS05626] or OCRL [HS04546] or INPP5F [HS12255] or INPP5J [HS11950] or INPP5B [HS05898] or SYNJ1 [HS08354] or INPP5E [HS07523] or SYNJ2 [HS01279]

12. 2.7.1.68-RXN (2_46_7_46_1_46_68_45_RXN)
   a 1-phosphatidyl-1D-myo-inositol 4-phosphate + ATP ⇌ a 1-phosphatidyl-1D-myo-inositol 4,5-bisphosphate + ADP + H+  (CCO-CYTOSOL)
   Genes: PIP5K1A [HS07047] or PIP5K1B [HS02982] or PIP5K1C [HS02710] or PIP5KL1 [HS15520] or MGC26597 [HS10726] or PIP4K2B [HS06865]

13. 3.1.4.11-RXN (3_46_1_46_4_46_11_45_RXN)
   a 1-phosphatidyl-1D-myo-inositol 4,5-bisphosphate + H2O ⇌ a 1,2-diacyl-sn-glycerol + H+  (CCO-CYTOSOL)
   Genes: PLCXD1 [G66_32249] or PLCXD2 [G66_31377] or PLCXD3 [G66_30825] or PLCD1 [HS07195] or PLCG2 [HS06773] or PLCE1 [HS06473] or PLCB2 [HS06408] or PLCD3 [HS08609] or PLCH2 [HS14288] or PLCH1 [HS03803] or PLCZ1 [HS06584] or PLCD4 [HS03908] or PLCB1 [HS11935] or PLCG1 [HS04729] or PLCB4 [HS02244] or PLCB3 [HS07640] or HS17073

14. 2.7.8.11-RXN (2_46_7_46_8_46_11_45_RXN)
   a CDP-diacylglycerol + myo-inositol ⇌ a 1-phosphatidyl-1D-myo-inositol + CMP + H+  (CCO-CYTOSOL)
   Genes: CDIPT [HS02513]

15. RXN-10949 (RXN_45_10949), EC 3.1.3.25
   a myo-inositol monophosphate + H2O ⇌ myo-inositol + Phosphate  (CCO-CYTOSOL)
   Genes: IMPA2 [HS06822] or IMPA1 [HS05783] or IMPAD1 [HS02567]

16. RXN-10952 (RXN_45_10952), EC 3.1.3.25
   1D-myo-inositol 4-monophosphate + H2O ⇌ myo-inositol + Phosphate  (CCO-CYTOSOL)
   Genes: IMPA2 [HS06822] or IMPA1 [HS05783] or IMPAD1 [HS02567]

17. 2.7.1.140-RXN (2_46_7_46_1_46_140_45_RXN)
   D-myo-inositol (1,3,4,6)-tetrakisphosphate + ATP ⇌ D-myo-inositol 1,3,4,5,6-pentakisphosphate + H+ + ADP  (CCO-CYTOSOL)
   Genes: IPMK [HS07712]

18. RXN-7162 (RXN_45_7162), EC 2.7.1.151
   D-myo-inositol (1,4,5,6)-tetrakisphosphate + ATP ⇌ D-myo-inositol 1,3,4,5,6-pentakisphosphate + H+ + ADP  (CCO-CYTOSOL)
   Genes: IPMK [HS07712]

19. 2.7.1.134-RXN (2_46_7_46_1_46_134_45_RXN)
   D-myo-inositol (3,4,5,6)-tetrakisphosphate + ATP ⇌ D-myo-inositol 1,3,4,5,6-pentakisphosphate + H+ + ADP  (CCO-CYTOSOL)
   Genes: ITPK1 [HS02123]

20. RXN-7163 (RXN_45_7163), EC 2.7.1.158
   D-myo-inositol 1,3,4,5,6-pentakisphosphate + ATP ⇌ phytate + ADP + H+  (CCO-CYTOSOL)
   Genes: ITPK1 [HS02123] or IPPK [HS05071]

21. RXN-7920 (RXN_45_7920), EC 3.1.3.62
   phytate + H2O ⇌ a D myo-inositol penta kis phosphate + Phosphate  (CCO-CYTOSOL)
   Genes: ITPK1 [HS02123] or MINPP1 [HS03025]

22. RXN-10943 (RXN_45_10943), EC 3.1.3.62
   phytate + H2O ⇌ D-myo-inositol (1,2,4,5,6)-pentakisphosphate + Phosphate  (CCO-CYTOSOL)
   Genes: MINPP1 [HS03025]

23. 3.1.3.57-RXN (3_46_1_46_3_46_57_45_RXN)
   D-myo-inositol (1,4)-bisphosphate + H2O ⇌ 1D-myo-inositol 4-monophosphate + Phosphate  (CCO-CYTOSOL)
   Genes: INPP1 [HS07761]

24. myo-inositol 4-phosphatase (MI4PP), EC 3.1.3.25
   H2O + 1D-myo-inositol 4-monophosphate → myo-inositol + Phosphate  (CCO-CYTOSOL)
   Genes: IMPA2 or IMPA1

25. phosphatidylinositol 3-kinase (PIK3)
   ATP + phosphatidylinositol (homo sapiens) → ADP + H+ + 1-Phosphatidyl-1D-myo-inositol 3-phosphate (Homo sapiens)  (CCO-CYTOSOL)
   Genes: (PIK3R2 and PIK3CD) or (PIK3R2 and PIK3CB) or (PIK3CA and PIK3R1) or (PIK3R3 and PIK3CA) or (PIK3R5 and PIK3CG) or (PIK3R1 and PIK3CB) or (PIK3R1 and PIK3CB) or (PIK3R1 and PIK3CA) or (PIK3R1 and PIK3CD) or (PIK3R2 and PIK3CA) or PIK3C2B or (HCST and PIK3CG) or PIK3C2A or (PIK3CB and PIK3R3) or (PIK3CD and PIK3R3) or PIK3C3 or (PIK3R1 and PIK3CB) or PIK3C2G or (PIK3R1 and PIK3CD) or (PIK3CA and PIK3R1) or (PIK3CD and PIK3R1)

26. phosphatidylinositol 3-phosphate 4-kinase (PI3P4K)
   1-Phosphatidyl-1D-myo-inositol 3-phosphate (Homo sapiens) + ATP → ADP + H+ + phosphatidylinositol-3,4-bisphosphate (Homo sapiens)  (CCO-CYTOSOL)
   Genes: PIP5K1A or PIP5K1B or PIP5K1C or PI4K2A or PI4KA or PI4KB

27. phosphatidylinositol 3,4-bisphosphate 5-kinase (PI34P5K)
   ATP + phosphatidylinositol-3,4-bisphosphate (Homo sapiens) → ADP + H+ + phosphatidylinositol-3,4,5-trisphosphate (Homo sapiens)  (CCO-CYTOSOL)
   Genes: PIP5K1C or PIP5K1B or PIP5K1A

28. phosphatidylinositol-3,4,5-trisphosphate 3-phosphatase (PI345P3P)
   phosphatidylinositol-3,4,5-trisphosphate (Homo sapiens) + H2O → phosphatidylinositol 4,5-bisphosphate (Homo sapiens) + Phosphate  (CCO-CYTOSOL)
   Genes: PTEN

29. phosphatidylinositol-4,5-bisphosphate 5-phosphatase (PI45P5P)
   phosphatidylinositol 4,5-bisphosphate (Homo sapiens) + H2O → 1-Phosphatidyl-1D-myo-inositol 4-phosphate (Homo sapiens) + Phosphate  (CCO-CYTOSOL)
   Genes: OCRL or SYNJ1 or OCRL or SYNJ1 or SYNJ2 or INPP5B or INPP5E

30. phosphatidylinositol 4-phosphate 3-kinase (PI4P3K)
   ATP + 1-Phosphatidyl-1D-myo-inositol 4-phosphate (Homo sapiens) → ADP + H+ + phosphatidylinositol-3,4-bisphosphate (Homo sapiens)  (CCO-CYTOSOL)
   Genes: (PIK3R2 and PIK3CB) or (PIK3CA and PIK3R1) or (PIK3CD and PIK3R1) or (PIK3R1 and PIK3CB) or (PIK3R1 and PIK3CB) or (PIK3R3 and PIK3CB) or (PIK3R2 and PIK3CA) or (PIK3R3 and PIK3CD) or (PIK3R1 and PIK3CD) or (PIK3R1 and PIK3CA) or (PIK3R2 and PIK3CD) or PIK3C2G or (PIK3R1 and PIK3CB) or (PIK3CA and PIK3R1) or (PIK3CG and HCST) or (PIK3CD and PIK3R1) or PIK3C2B or (PIK3CA and PIK3R3) or (PIK3R5 and PIK3CG) or PIK3C2A

31. phosphatidylinositol 4-phosphate phospholipase C (PI4PLC)
   1-Phosphatidyl-1D-myo-inositol 4-phosphate (Homo sapiens) + H2O → H+ + 1D-myo-Inositol 1,4-bisphosphate + a 1,2-diacyl-sn-glycerol  (CCO-CYTOSOL)
   Genes: PLCB4 or PLCXD2 or PLCG1 or PLCB2 or PLCD3 or PLCG2 or PLCZ1 or PLCG1 or PLCD4 or PLCH2 or PLCH1 or PLCL1 or PLCD1 or PLCB1 or PLCB1 or PLCB4 or PLCE1 or PLCB3

32. inositol-1,4-bisphosphate 1-phosphatase (MI14PP), EC 3.1.3.57
   1D-myo-Inositol 1,4-bisphosphate + H2O → Phosphate + 1D-myo-inositol 4-monophosphate  (CCO-CYTOSOL)
   Genes: INPP1

33. phosphatidylinositol 4,5-bisphosphate phospholipase C (PI45PLC)
   phosphatidylinositol 4,5-bisphosphate (Homo sapiens) + H2O → H+ + 1D-myo-Inositol 1,4,5-trisphosphate + a 1,2-diacyl-sn-glycerol  (CCO-CYTOSOL)
   Genes: PLCH2 or PLCH1 or PLCL1 or PLCZ1 or PLCB4 or PLCD3 or PLCG1 or PLCXD2 or PLCB1 or PLCD1 or PLCG2 or PLCG1 or PLCB4 or PLCB1 or PLCE1 or PLCB2 or PLCB3 or PLCD4

34. inositol-1,4,5-trisphosphate 3-kinase (MI145PK)
   1D-myo-Inositol 1,4,5-trisphosphate + ATP → ADP + H+ + 1D-myo-Inositol 1,3,4,5-tetrakisphosphate  (CCO-CYTOSOL)
   Genes: ITPKB or ITPKA or ITPKC

35. inositol-1,3,4,5-trisphosphate 5-phosphatase (MI1345PP)
   1D-myo-Inositol 1,3,4,5-tetrakisphosphate + H2O → 1D-myo-Inositol 1,3,4-trisphosphate + Phosphate  (CCO-CYTOSOL)
   Genes: INPP5J or INPPL1 or INPP5D or INPP5A or SYNJ1 or INPP5J or INPP5B or SYNJ1 or INPP5E

36. inositol-1,3,4-trisphosphate 1-phosphatase (MI134PP), EC 3.1.3.57
   1D-myo-Inositol 1,3,4-trisphosphate + H2O → 1D-myo-Inositol 3,4-bisphosphate + Phosphate  (CCO-CYTOSOL)
   Genes: INPP1

37. inositol-3,4-bisphosphate 4-phosphatase (MI34PP), EC 3.1.3.66
   1D-myo-Inositol 3,4-bisphosphate + H2O → 1D-myo-Inositol 3-phosphate + Phosphate  (CCO-CYTOSOL)
   Genes: INPP4B or INPP4A or INPP4A

38. myo-inositol 3-phosphatase (MI3PP), EC 3.1.3.25
   H2O + 1D-myo-Inositol 3-phosphate → myo-inositol + Phosphate  (CCO-CYTOSOL)
   Genes: IMPA1 or IMPA2

39. inositol-1,4,5-trisphosphate 5-phosphatase (MI145PP)
   1D-myo-Inositol 1,4,5-trisphosphate + H2O → 1D-myo-Inositol 1,4-bisphosphate + Phosphate  (CCO-CYTOSOL)
   Genes: INPP5J or SYNJ1 or INPP5B or INPP5E or SYNJ1 or INPPL1 or INPP5J or INPP5A or INPP5D

40. phosphatidylinositol-3,4,5-trisphosphate 5-phosphatase (PI345P5P)
   phosphatidylinositol-3,4,5-trisphosphate (Homo sapiens) + H2O → phosphatidylinositol-3,4-bisphosphate (Homo sapiens) + Phosphate  (CCO-CYTOSOL)
   Genes: SYNJ1 or SYNJ2 or INPP5E or INPP5J or SYNJ1 or INPP5J or INPPL1 or INPP5D or INPP5B or INPP5A

41. phosphatidylinositol 3-phosphate 5-kinase (PI3P5K)
   ATP + 1-Phosphatidyl-1D-myo-inositol 3-phosphate (Homo sapiens) → ADP + H+ + phosphatidylinositol-3,5-bisphosphate (Homo sapiens)  (CCO-CYTOSOL)
   Genes: PIP5K1A or PIP5K1B or PIP5K1C

42. phosphatidylinositol-3,5-bisphosphate 3-phosphatase (PI35P3P)
   phosphatidylinositol-3,5-bisphosphate (Homo sapiens) + H2O → 1-Phosphatidyl-1D-myo-inositol 5-phosphate (Homo sapiens) + Phosphate  (CCO-CYTOSOL)
   Genes: MTMR3 or MTMR3 or MTMR3

43. phosphatidylinositol-5-phosphate 3-kinase (PI5P3K)
   ATP + 1-Phosphatidyl-1D-myo-inositol 5-phosphate (Homo sapiens) → ADP + H+ + phosphatidylinositol-3,5-bisphosphate (Homo sapiens)  (CCO-CYTOSOL)
   Genes: (PIK3CD and PIK3R2) or (PIK3R1 and PIK3CD) or (PIK3CA and PIK3R1) or (PIK3CB and PIK3R1) or (PIK3CB and PIK3R1) or (PIK3CG and PIK3R5) or (PIK3CA and PIK3R3) or (PIK3CA and PIK3R1) or (PIK3CB and PIK3R2) or PIK3C2G or (PIK3R1 and PIK3CB) or (PIK3R3 and PIK3CD) or (PIK3R3 and PIK3CB) or PIK3C3 or PIK3C2B or (PIK3CA and PIK3R2) or PIK3C2A or (PIK3CG and HCST) or (PIK3R1 and PIK3CD) or (PIK3CA and PIK3R1) or (PIK3CD and PIK3R1)

44. phosphatidylinositol-5-phosphate 4-kinase (PI5P4K)
   ATP + 1-Phosphatidyl-1D-myo-inositol 5-phosphate (Homo sapiens) → ADP + H+ + phosphatidylinositol 4,5-bisphosphate (Homo sapiens)  (CCO-CYTOSOL)
   Genes: PI4K2A or PI4KB or PI4KA

45. phosphatidylinositol 5-kinase (PIK5)
   ATP + phosphatidylinositol (homo sapiens) → ADP + H+ + 1-Phosphatidyl-1D-myo-inositol 5-phosphate (Homo sapiens)  (CCO-CYTOSOL)
   Genes: PIP5K1C or PIP5K1A or PIP5K1B

46. phosphatidylinositol phospholipase C (PIPLC)
   phosphatidylinositol (homo sapiens) + H2O → H+ + 1D-myo-Inositol 1-phosphate + a 1,2-diacyl-sn-glycerol  (CCO-CYTOSOL)
   Genes: PLCD4 or PLCG1 or PLCG2 or PLCB4 or PLCB1 or PLCE1 or PLCB3 or PLCH2 or PLCZ1 or PLCB4 or PLCD3 or PLCG1 or PLCB2 or PLCB1 or PLCXD2 or PLCH1 or PLCD1 or PLCL1

47. phosphatidylinositol-3,4,5-trisphosphate 3-phosphatase, nuclear (PI345P3Pn)
   phosphatidylinositol-3,4,5-trisphosphate (Homo sapiens) + H2O → phosphatidylinositol 4,5-bisphosphate (Homo sapiens) + Phosphate  (nucleus)
   Genes: PTEN

48. phosphatidylinositol 4,5-bisphosphate 3-kinase, nuclear (PI45P3Kn)
   ATP + phosphatidylinositol 4,5-bisphosphate (Homo sapiens) → ADP + H+ + phosphatidylinositol-3,4,5-trisphosphate (Homo sapiens)  (nucleus)

Genes: TPTE2P1, TPTE2, PTEN, INPP5E, INPPL1, SYNJ1, INPP5B, INPP5K, OCRL, INPP5F, SYNJ2, INPP5D, IMPA2, IMPA1, IMPAD1, PI4KB, PI4KA, PI4KII, PI4K2B, PIK3CA, PIK3CD, PIK3C3, PIK3R4, PIK3CG, PIK3R6, PIK3R5, PIK3R3, PIK3CB, PIK3R1, PIK3R2, PLCXD1, PLCXD2, PLCXD3, PLCD1, PLCG2, PLCE1, PLCB2, PLCD3, PLCH2, PLCH1, PLCZ1, PLCD4, PLCB1, PLCG1, PLCB4, PLCB3, HS17073, INPP5J, PIP5K1A, PIP5K1B, PIP5K1C, PIP5KL1, MGC26597, PIP4K2B, PIK3C2G, PIK3C2B, PIK3C2A, INPP4B, INPP4A, PIKFYVE, MTMR14, MTMR3, SACM1L, PIP4K2A, PIP4K2C, CDIPT, IPMK, INPP1, ITPK1, IPPK, MINPP1, INPP5A, ITPKB, ITPKA, ITPKC, PI4K2A, PLCL1, HCST